One subsystem of 359787.11 (emmamglass/PATHGENN), a genome-scale metabolic model of Staphylococcus aureus subsp. aureus JH1: 13 reactions and 16 genes.
The model file names no subsystems; reactions are grouped by the subsystem or pathway that their identifiers have in BiGG, VMH, KEGG or MetaCyc, so a group may be only a fragment of its pathway.
Gene identifiers with a prefix, such as sau:SA0233, appear to be sequence matches in KEGG and can belong to other species.

1. Protein-N(pai)-phosphohistidine:sugar N(pai)-phosphotransferase, EC 2.7.1.69
   Maltose + Protein N-pros-phosphohistidine <=> maltose-6-phosphate + Protein histidine  (cytosol)
   Genes: sau:SA0233 or sau:SA2114 or sau:SA1255 or vhl:BME96_14850

2. R06212, EC 2.7.1.69
   Sucrose + Protein N-pros-phosphohistidine <=> 6-Phosphosucrose + Protein histidine  (cytosol)
   Genes: sau:SA0186 or sau:SA2167

3. Sucrose-Phosphatase, EC 3.1.3.24
   H2O + 6-Phosphosucrose => Phosphate + Sucrose  (cytosol)
   Genes: pdg:BCM40_13665

4. R06088, EC 3.2.1.20, 3.2.1.26, 3.2.1.48
   H2O + Sucrose <=> ALPHA-D-GLUCOSE + FRUCTOSE  (cytosol)
   Genes: sah:SaurJH1_1595 or sau:SA1846 or dco:SAMEA4475696_1400

5. Alpha,Alpha-Trehalose-6-Phosphate Phosphoglucohydrolase, EC 3.2.1.122
   H2O + Trehalose 6-phosphate <=> ALPHA-D-GLUCOSE + 6-O-phosphonato-alpha-D-glucopyranose  (cytosol)
   Genes: sau:SA0433

6. maltose glucohydrolase, EC 3.2.1.20
   H2O + Maltose <=> 2 ALPHA-D-GLUCOSE  (cytosol)
   Genes: sah:SaurJH1_1595 or dco:SAMEA4475696_1400

7. Hexokinase, EC 2.7.1.1, 2.7.1.4
   FRUCTOSE + ATP <=> ADP + H+ + 6-O-phosphonato-beta-D-fructofuranose  (cytosol)
   Genes: sau:SA1845

8. Beta-Fructofuranosidase, EC 3.2.1.26
   H2O + 6-Phosphosucrose <=> D-glucose-6-phosphate + D-Fructose  (cytosol)
   Genes: sau:SA1846

9. rxn11965, EC 2.7.1.69
   TRHL + Protein N-pros-phosphohistidine <=> Trehalose 6-phosphate + Protein histidine  (cytosol)
   Genes: sah:SaurJH1_0508 or sau:SA1255 or vhl:BME96_14850

10. D-Glucoside glucohydrolase, EC 3.2.1.21
   D-Glucoside + H2O <=> ROH + D-Glucose  (cytosol)
   Genes: mfol:DXT68_14260

11. Cellobiose Glucohydrolase, EC 3.2.1.21
   CELB + H2O <=> 2 beta-D-Glucose  (cytosol)
   Genes: mfol:DXT68_14260

12. beta-D-Glucose 1-phosphate 1,6-phosphomutase, EC 5.4.2.6
   beta-D-Glucose 1-phosphate <=> beta-D-Glucose 6-phosphate  (cytosol)
   Genes: fse:DI487_13995

13. UDP glucuronic epimerase, EC 5.1.3.6
   UDPglucuronate <=> UDPgalacturonate  (cytosol)
   Genes: deo:CAY53_10930

Subsystem: Starch and sucrose metabolism